# Cardiolipin Biosynthesis CL(18:4(6Z,9Z,12Z,15Z)/18:0/22:5(7Z,10Z,13Z,16Z,19Z)/14:0) (SMP0297695)

Organism: Mus musculus
Category: Metabolite Pathway / Metabolic

## Description
Cardiolipin (CL) is an important component of the inner mitochondrial membrane where it constitutes about 20% of the total lipid composition. It is essential for the optimal function of numerous enzymes that are involved in mitochondrial energy metabolism (Wikipedia). Cardiolipin biosynthesis occurs mainly in the mitochondria, but there also exists an alternative synthesis route for CDP-diacylglycerol that takes place in the endoplasmic reticulum. This second route may supplement this pathway. All membrane-localized enzymes are coloured dark green in the image. First, dihydroxyacetone phosphate (or glycerone phosphate) from glycolysis is used by the cytosolic enzyme glycerol-3-phosphate dehydrogenase [NAD(+)] to synthesize sn-glycerol 3-phosphate. Second, the mitochondrial outer membrane enzyme glycerol-3-phosphate acyltransferase esterifies an acyl-group to the sn-1 position of sn-glycerol 3-phosphate to form 1-acyl-sn-glycerol 3-phosphate (lysophosphatidic acid or LPA). Third, the enzyme 1-acyl-sn-glycerol-3-phosphate acyltransferase converts LPA into phosphatidic acid (PA or 1,2-diacyl-sn-glycerol 3-phosphate) by esterifying an acyl-group to the sn-2 position of the glycerol backbone. PA is then transferred to the inner mitochondrial membrane to continue cardiolipin synthesis. Fourth, magnesium-dependent phosphatidate cytidylyltransferase catalyzes the conversion of PA into CDP-diacylglycerol. Fifth, CDP-diacylglycerol--glycerol-3-phosphate 3-phosphatidyltransferase synthesizes phosphatidylglycerophosphate (PGP). Sixth, phosphatidylglycerophosphatase and protein-tyrosine phosphatase dephosphorylates PGP to form phosphatidylglycerol (PG). Last, cardiolipin synthase catalyzes the synthesis of cardiolipin by transferring a phosphatidyl group from a second CDP-diacylglycerol to PG. It requires a divalent metal cation cofactor.

## Proteins
Glycerol-3-phosphate dehydrogenase [NAD(+)], cytoplasmic (Gpd1, P13707); Glycerol-3-phosphate dehydrogenase [NAD(+)], cytoplasmic (Gpd1, Q5DTS5); 1-Acyl-sn-glycerol-3-phosphate acyltransferase epsilon (Agpat5, Q9D1E8); 1-acyl-sn-glycerol-3-phosphate acyltransferase epsilon (Agpat5, Q8CGN6); Phosphatidate cytidylyltransferase 2 (Cds2, Q99L43); Phosphatidate cytidylyltransferase 2 (Cds2, Q6NSU1); CDP-diacylglycerol--glycerol-3-phosphate 3-phosphatidyltransferase, mitochondrial (Pgs1, Q8BHF7); CDP-diacylglycerol--glycerol-3-phosphate 3-phosphatidyltransferase, mitochondrial (Pgs1, Q8R4R7); Phosphatidylglycerophosphatase and protein-tyrosine phosphatase 1 (Ptpmt1, Q66GT5); Phosphatidylglycerophosphatase and protein-tyrosine phosphatase 1 (Ptpmt1, Q9D622); Glycerol-3-phosphate acyltransferase; Cardiolipin synthase

## Genes in the diagram
Gpam, Crls1

## Metabolites
Coenzyme A; Cytidine monophosphate; Cytidine triphosphate; Dihydroxyacetone phosphate; Glycerol 3-phosphate; Hydrogen Ion; LysoPA(18:4(6Z,9Z,12Z,15Z)/0:0); NAD; NADH; PA(18:4(6Z,9Z,12Z,15Z)/18:0); PG(16:0/16:0); Phosphate; Pyrophosphate; Stearidonoyl-CoA; Stearoyl-CoA; Water

## Reactions among these elements
1. Dihydroxyacetone phosphate + NADH => Glycerol 3-phosphate + NAD; catalysed by Glycerol-3-phosphate dehydrogenase [NAD(+)], cytoplasmic (Gpd1)
2. Stearidonoyl-CoA + Glycerol 3-phosphate => Coenzyme A + LysoPA(18:4(6Z,9Z,12Z,15Z)/0:0); catalysed by Glycerol-3-phosphate acyltransferase (Gpam)

## References
PMID 3027100, PMID 3755721, PMID 3015943, PMID 1721057, PMID 16682971, PMID 16141072